Cardiolipin Biosynthesis CL(i-15:0/i-15:0/i-15:0/i-17:0) (SMP0436336)

Organism: Homo sapiens
Category: Metabolite Pathway / Metabolic

Description
Cardiolipin (CL) is an important component of the inner mitochondrial membrane where it constitutes about 20% of the total lipid composition. It is essential for the optimal function of numerous enzymes that are involved in mitochondrial energy metabolism (Wikipedia). Cardiolipin biosynthesis occurs mainly in the mitochondria, but there also exists an alternative synthesis route for CDP-diacylglycerol that takes place in the endoplasmic reticulum. This second route may supplement this pathway. All membrane-localized enzymes are coloured dark green in the image. First, dihydroxyacetone phosphate (or glycerone phosphate) from glycolysis is used by the cytosolic enzyme glycerol-3-phosphate dehydrogenase [NAD(+)] to synthesize sn-glycerol 3-phosphate. Second, the mitochondrial outer membrane enzyme glycerol-3-phosphate acyltransferase esterifies an acyl-group to the sn-1 position of sn-glycerol 3-phosphate to form 1-acyl-sn-glycerol 3-phosphate (lysophosphatidic acid or LPA). Third, the enzyme 1-acyl-sn-glycerol-3-phosphate acyltransferase converts LPA into phosphatidic acid (PA or 1,2-diacyl-sn-glycerol 3-phosphate) by esterifying an acyl-group to the sn-2 position of the glycerol backbone. PA is then transferred to the inner mitochondrial membrane to continue cardiolipin synthesis. Fourth, magnesium-dependent phosphatidate cytidylyltransferase catalyzes the conversion of PA into CDP-diacylglycerol. Fifth, CDP-diacylglycerol--glycerol-3-phosphate 3-phosphatidyltransferase synthesizes phosphatidylglycerophosphate (PGP). Sixth, phosphatidylglycerophosphatase and protein-tyrosine phosphatase dephosphorylates PGP to form phosphatidylglycerol (PG). Last, cardiolipin synthase catalyzes the synthesis of cardiolipin by transferring a phosphatidyl group from a second CDP-diacylglycerol to PG. It requires a divalent metal cation cofactor.

Proteins
Glycerol-3-phosphate dehydrogenase [NAD(+)], cytoplasmic (GPD1, P21695); 1-Acyl-sn-glycerol-3-phosphate acyltransferase epsilon (AGPAT5, Q9NUQ2); Phosphatidate cytidylyltransferase 2 (CDS2, O95674); CDP-diacylglycerol--glycerol-3-phosphate 3-phosphatidyltransferase, mitochondrial (PGS1, Q32NB8); Phosphatidylglycerophosphatase and protein-tyrosine phosphatase 1 (PTPMT1, Q8WUK0); Cardiolipin synthase (CRLS1, Q9UJA2); Glycerol-3-phosphate acyltransferase

Genes in the diagram
GPAM

Metabolites
CDP-DG(i-15:0/i-15:0); CDP-DG(i-15:0/i-17:0); Coenzyme A; Cytidine monophosphate; Cytidine triphosphate; Dihydroxyacetone phosphate; Glycerol 3-phosphate; Hydrogen Ion; Isopentadecanoyl-CoA; LysoPA(i-15:0/0:0); NAD; NADH; PA(i-15:0/i-15:0); PG(16:0/16:0); Phosphate; Pyrophosphate; Water

Reactions among these elements
1. Dihydroxyacetone phosphate + NADH => Glycerol 3-phosphate + NAD; catalysed by Glycerol-3-phosphate dehydrogenase [NAD(+)], cytoplasmic (GPD1)
2. Isopentadecanoyl-CoA + Glycerol 3-phosphate => Coenzyme A + LysoPA(i-15:0/0:0); catalysed by Glycerol-3-phosphate acyltransferase

References
PMID 16678169, PMID 21173190, PMID 22409430, PMID 16460752, PMID 24549054, PMID 7772607, PMID 14702039, PMID 17974005